Pathway: Ascorbate and aldarate metabolism - Actinoplanes sp. L3-i22
KEGG pathway actl00053
Organism: Actinoplanes sp. L3-i22 (Prokaryotes > Bacteria > Actinomycetota > Actinoplanes)
The steps and any description are KEGG's general ones. This genome's genes are matched to them by orthology.
Only part of this genome's gene assignments is listed here.
Class: Metabolism > Carbohydrate metabolism

[Reactions]
- UDP-glucose => UDP-glucuronate. UDP-glucose + H2O + 2 NAD+ <=> UDP-glucuronate + 2 NADH + 2 H+ (R00286, EC 1.1.1.22). Catalysed by UDPglucose 6-dehydrogenase: L3i22_028130, L3i22_069840.
- L-Gulonate <=> L-Gulono-1,4-lactone. L-Gulono-1,4-lactone + H2O <=> L-Gulonate (R02933, EC 3.1.1.17). Catalysed by gluconolactonase: L3i22_070800.
- L-Ribulose 5-phosphate <=> D-Xylulose 5-phosphate (R05850, EC 5.1.3.4). Catalysed by L-ribulose-5-phosphate 4-epimerase: araD (L3i22_077840).
- L-Galactose => L-Galactono-1,4-lactone. L-Galactose + NAD+ <=> L-Galactono-1,4-lactone + NADH + H+ (R07675, EC 1.1.1.122). Catalysed by D-threo-aldose 1-dehydrogenase: L3i22_053590.
- D-Glucuronolactone <=> D-Glucarate. D-Glucuronolactone + NAD+ + 2 H2O <=> D-Glucarate + NADH + H+ (R02957, EC 1.2.1.3). Catalysed by aldehyde dehydrogenase (NAD+): L3i22_039750, L3i22_044400, dhaS (L3i22_084000), L3i22_100020, L3i22_100900.
- D-Glucarate <=> 5-Dehydro-4-deoxy-D-glucarate. D-Glucarate <=> 5-Dehydro-4-deoxy-D-glucarate + H2O (R02752, EC 4.2.1.40). Catalysed by glucarate dehydratase: gudD (L3i22_064960).
- 2,5-Dioxopentanoate <=> 2-Oxoglutarate. 2,5-Dioxopentanoate + NADP+ + H2O <=> 2-Oxoglutarate + NADPH + H+ (R00264, EC 1.2.1.26, 1.2.1.3). Catalysed by aldehyde dehydrogenase (NAD+): L3i22_039750, L3i22_044400, dhaS, L3i22_100020, L3i22_100900; 2,5-dioxopentanoate dehydrogenase: ycbD (L3i22_074540).
- 5-Dehydro-4-deoxy-D-glucarate <=> 2-Hydroxy-3-oxopropanoate + Pyruvate. 5-Dehydro-4-deoxy-D-glucarate <=> Pyruvate + 2-Hydroxy-3-oxopropanoate (R02754, EC 4.1.2.20). Catalysed by 2-dehydro-3-deoxyglucarate aldolase: L3i22_065030.
- 2-Hydroxy-3-oxopropanoate + Pyruvate <=> 2-Dehydro-3-deoxy-D-glucarate (R03277, EC 4.1.2.20). Catalysed by 2-dehydro-3-deoxyglucarate aldolase: L3i22_065030.
- D-Glucarate <=> 2-Dehydro-3-deoxy-D-glucarate. D-Glucarate <=> 2-Dehydro-3-deoxy-D-glucarate + H2O (R08056, EC 4.2.1.40). Catalysed by glucarate dehydratase: gudD.
- D-Galacturonate => D-Galactaro-1,5-lactone. D-Galacturonate + NAD+ <=> D-Galactaro-1,5-lactone + NADH + H+ (R10841, EC 1.1.1.203). Catalysed by uronate dehydrogenase: L3i22_065010.
